Lactobacillus delbrueckii subsp. lactis strain CNRZ226 (Tjmoutinho/Lactobacillus): Reactions with no subsystem (part 2 of 2)
Organism: Lactobacillus delbrueckii subsp. lactis
265 reactions and 179 genes.

131. 8-methyl-3-hydroxy-decanoyl-ACP hydro-lyase, EC 4.2.1.0
   8-methyl-3-hydroxy-decanoyl-ACP → H2O + 8-methyl-trans-dec-2-enoyl-ACP  (cytosol)

132. 8-methyl-trans-dec-2-enoyl-ACP:NAD+ oxidoreductase (A-specific), EC 1.3.1.0
   NADH + H+ + 8-methyl-trans-dec-2-enoyl-ACP → NAD + 8-methyl-decanoyl-ACP  (cytosol)
   Genes: 29397_._11_._peg_._1743

133. 8-methyl-decanoyl-ACP:malonyl-[acyl-carrier-protein] C-acyltransferase (decarboxylating), EC 2.3.1.0
   Malonyl-acyl-carrierprotein- + 8-methyl-decanoyl-ACP → CO2 + ACP + 10-methyl-3-oxo-dodecanoyl-ACP  (cytosol)
   Genes: 29397_._11_._peg_._1749 and 29397_._11_._peg_._1753

134. 10-methyl-3-oxo-dodecanoyl-ACP:NADP+ oxidoreductase, EC 1.1.1.0
   NADPH + H+ + 10-methyl-3-oxo-dodecanoyl-ACP → NADP + 10-methyl-3-hydroxy-dodecanoyl-ACP  (cytosol)

135. 10-methyl-3-hydroxy-dodecanoyl-ACP hydro-lyase, EC 4.2.1.0
   10-methyl-3-hydroxy-dodecanoyl-ACP → H2O + 10-methyl-trans-dodec-2-enoyl-ACP  (cytosol)

136. 10-methyl-trans-dodec-2-enoyl-ACP:NAD+ oxidoreductase (A-specific), EC 1.3.1.0
   NADH + H+ + 10-methyl-trans-dodec-2-enoyl-ACP → NAD + 10-methyl-dodecanoyl-ACP  (cytosol)
   Genes: 29397_._11_._peg_._1743

137. 10-methyl-dodecanoyl-ACP:malonyl-[acyl-carrier-protein] C-acyltransferase (decarboxylating), EC 2.3.1.0
   Malonyl-acyl-carrierprotein- + 10-methyl-dodecanoyl-ACP → CO2 + ACP + 12-methyl-3-oxo-tetra-decanoyl-ACP  (cytosol)
   Genes: 29397_._11_._peg_._1749 and 29397_._11_._peg_._1753

138. 12-methyl-3-oxo-tetra-decanoyl-ACP:NADP+ oxidoreductase, EC 1.1.1.0
   NADPH + H+ + 12-methyl-3-oxo-tetra-decanoyl-ACP → NADP + 12-methyl-3-hydroxy-tetra-decanoyl-ACP  (cytosol)

139. 12-methyl-3-hydroxy-tetra-decanoyl-ACP hydro-lyase, EC 4.2.1.0
   12-methyl-3-hydroxy-tetra-decanoyl-ACP → H2O + 12-methyl-trans-tetra-dec-2-enoyl-ACP  (cytosol)

140. 12-methyl-trans-tetra-dec-2-enoyl-ACP:NAD+ oxidoreductase (A-specific), EC 1.3.1.0
   NADH + H+ + 12-methyl-trans-tetra-dec-2-enoyl-ACP → NAD + 12-methyl-tetra-decanoyl-ACP  (cytosol)
   Genes: 29397_._11_._peg_._1743

141. 12-methyl-tetra-decanoyl-ACP:malonyl-[acyl-carrier-protein] C-acyltransferase (decarboxylating), EC 2.3.1.0
   Malonyl-acyl-carrierprotein- + 12-methyl-tetra-decanoyl-ACP → CO2 + ACP + 14-methyl-3-oxo-hexa-decanoyl-ACP  (cytosol)
   Genes: 29397_._11_._peg_._1749 and 29397_._11_._peg_._1753

142. 14-methyl-3-oxo-hexa-decanoyl-ACP:NADP+ oxidoreductase, EC 1.1.1.0
   NADPH + H+ + 14-methyl-3-oxo-hexa-decanoyl-ACP → NADP + 14-methyl-3-hydroxy-hexa-decanoyl-ACP  (cytosol)

143. 14-methyl-3-hydroxy-hexa-decanoyl-ACP hydro-lyase, EC 4.2.1.0
   14-methyl-3-hydroxy-hexa-decanoyl-ACP → H2O + 14-methyl-trans-hexa-dec-2-enoyl-ACP  (cytosol)

144. 14-methyl-trans-hexa-dec-2-enoyl-ACP:NAD+ oxidoreductase (A-specific), EC 1.3.1.0
   NADH + H+ + 14-methyl-trans-hexa-dec-2-enoyl-ACP → NAD + 14-methyl-hexa-decanoyl-ACP  (cytosol)
   Genes: 29397_._11_._peg_._1743

145. DNA replication
   → DNA replication  (cytosol)
   Genes: (29397_._11_._peg_._1665 or 29397_._11_._peg_._1801) and 29397_._11_._peg_._1057 and 29397_._11_._peg_._1147 and 29397_._11_._peg_._1171 and 29397_._11_._peg_._1276 and 29397_._11_._peg_._1687 and 29397_._11_._peg_._1693 and 29397_._11_._peg_._1808 and 29397_._11_._peg_._1809 and 29397_._11_._peg_._1817 and 29397_._11_._peg_._1874 and 29397_._11_._peg_._1876 and 29397_._11_._peg_._1877 and 29397_._11_._peg_._1880 and 29397_._11_._peg_._1881 and 29397_._11_._peg_._27 and 29397_._11_._peg_._314 and 29397_._11_._peg_._769 and 29397_._11_._peg_._770

146. ATP:guanidinoethyyl-methyl-phosphate phosphotransferase, EC 2.7.3.7
   ATP + Guanidinoethyl methyl phosphate ⇌ ADP + H+ + N'-Phosphoguanidinoethyl methyl phosphate  (cytosol)
   Genes: 29397_._11_._peg_._260

147. ATP:D-ribose-5-phosphate 1-phosphotransferase, EC 2.7.1.18
   ATP + H+ + ribose-5-phosphate ⇌ ADP + Ribose 1,5-bisphosphate  (cytosol)
   Genes: 29397_._11_._peg_._101

148. isohexadecanoyl-phosphatidate cytidylyltransferase, EC 2.7.7.41
   CTP + 1,2-diisohexadecanoyl-sn-glycerol 3-phosphate ⇌ PPi + H+ + CDP-1,2-diisohexadecanoylglycerol  (cytosol)
   Genes: 29397_._11_._peg_._1112

149. rxn03463, EC 2.4.99.8
   CMP-N-acetylneuraminate + GT1a ⇌ CMP + H+ + GQ1  (cytosol)
   Genes: 29397_._11_._peg_._1179

150. Lactose galactohydrolase, EC 3.2.1.108, 3.2.1.23
   H2O + LACT ⇌ D-Glucose + Galactose  (cytosol)
   Genes: 29397_._11_._peg_._980 or 29397_._11_._peg_._980

151. Maltodextrin glucosidase (maltopentaose)
   H2O + Maltopentaose ⇌ D-Glucose + Maltotetraose  (cytosol)
   Genes: 29397_._11_._peg_._573

152. Maltodextrin glucosidase (maltohexaose)
   H2O + Maltohexaose ⇌ D-Glucose + Maltopentaose  (cytosol)
   Genes: 29397_._11_._peg_._573

153. Maltodextrin glucosidase (maltotetraose)
   H2O + Maltotetraose ⇌ D-Glucose + Amylotriose  (cytosol)
   Genes: 29397_._11_._peg_._573

154. D-glucose aldose-ketose-isomerase, EC 5.3.1.5
   D-Glucose ⇌ D-Fructose  (cytosol)
   Genes: 29397_._11_._peg_._108

155. ATP:D-fructose 6-phosphotransferase, EC 2.7.1.1, 2.7.1.4
   ATP + D-Fructose ⇌ ADP + H+ + D-fructose-6-phosphate  (cytosol)
   Genes: 29397_._11_._peg_._721

156. ITP:D-fructose-6-phosphate 1-phosphotransferase, EC 2.7.1.11
   ITP + D-fructose-6-phosphate ⇌ H+ + IDP + D-fructose-1,6-bisphosphate  (cytosol)
   Genes: 29397_._11_._peg_._1899 or 29397_._11_._peg_._1900

157. UTP:D-fructose-6-phosphate 1-phosphotransferase, EC 2.7.1.11
   UTP + D-fructose-6-phosphate ⇌ UDP + H+ + D-fructose-1,6-bisphosphate  (cytosol)
   Genes: 29397_._11_._peg_._1899 or 29397_._11_._peg_._1900

158. ADP:D-fructose-6-phosphate 1-phosphotransferase, EC 2.7.1.146
   ADP + D-fructose-6-phosphate ⇌ AMP + 2 H+ + D-fructose-1,6-bisphosphate  (cytosol)
   Genes: 29397_._11_._peg_._256

159. CTP:D-fructose-6-phosphate 1-phosphotransferase, EC 2.7.1.11
   CTP + D-fructose-6-phosphate ⇌ H+ + CDP + D-fructose-1,6-bisphosphate  (cytosol)
   Genes: 29397_._11_._peg_._1899 or 29397_._11_._peg_._1900

160. D-Mannitol-1-phosphate:NAD+ 5-oxidoreductase, EC 1.1.1.17
   NAD + D-mannitol-1-phosphate ⇌ NADH + H+ + D-fructose-6-phosphate  (cytosol)
   Genes: 29397_._11_._peg_._281 or 29397_._11_._peg_._281

161. D-mannose-6-phosphate aldose-ketose-isomerase, EC 5.3.1.8
   D-mannose-6-phosphate ⇌ D-fructose-6-phosphate  (cytosol)
   Genes: 29397_._11_._peg_._722

162. D-glucose-6-phosphate aldose-ketose-isomerase, EC 5.3.1.9
   D-glucose-6-phosphate ⇌ D-fructose-6-phosphate  (cytosol)
   Genes: 29397_._11_._peg_._108

163. Maltodextrin glucosidase (maltoheptaose)
   H2O + Maltoheptaose ⇌ D-Glucose + Maltohexaose  (cytosol)
   Genes: 29397_._11_._peg_._573

164. Gal-beta1->3GalNAc-beta1->4Gal-beta1->4Glc-beta1->1'Cer galactohydrolase, EC 3.2.1.23
   H2O + GA1 ⇌ Galactose + GA2  (cytosol)
   Genes: 29397_._11_._peg_._980

165. ATP:nucleoside-phosphate phosphotransferase, EC 2.7.4.4
   ATP + Nucleoside phosphate ⇌ ADP + NDP  (cytosol)
   Genes: 29397_._11_._peg_._1173

166. CDP-diacylglycerol synthetase (n-C14:1), EC 2.7.7.41
   CTP + 1,2-ditetradec-7-enoyl-sn-glycerol 3-phosphate ⇌ PPi + H+ + CDP-1,2-ditetradec-7-enoylglycerol  (cytosol)
   Genes: 29397_._11_._peg_._1112

167. rxn03185, EC 2.4.99.8
   CMP-N-acetylneuraminate + GD1a ⇌ CMP + H+ + GT1b  (cytosol)
   Genes: 29397_._11_._peg_._1179

168. rxn02687, EC 1.1.1.379, 1.2.1.-
   NAD + (R)-Mandelate ⇌ NADH + H+ + Benzoylformate  (cytosol)
   Genes: 29397_._11_._peg_._1120

169. ATP:sedoheptulose 1-phosphotransferase, EC 2.7.1.3
   ATP + Volemulose ⇌ ADP + Sedoheptulose 1-phosphate  (cytosol)
   Genes: 29397_._11_._peg_._1568

170. reduced-riboflavin:NAD+ oxidoreductase, EC 1.5.1.30, 1.5.1.41
   NADH + 2 H+ + Riboflavin ⇌ NAD + Reduced riboflavin  (cytosol)
   Genes: 29397_._11_._peg_._1182

171. NAD kinase (dTTP), EC 2.7.1.23
   NAD + TTP ⇌ NADP + H+ + dTDP  (cytosol)
   Genes: 29397_._11_._peg_._207

172. methionyl aminopeptidase
   H2O + gly-pro-L → Glycine + L-Proline  (cytosol)
   Genes: 29397_._11_._peg_._231 or 29397_._11_._peg_._1186

173. isotetradecanoyl-phosphatidate cytidylyltransferase, EC 2.7.7.41
   CTP + 1,2-diisotetradecanoyl-sn-glycerol 3-phosphate ⇌ PPi + H+ + CDP-1,2-diisotetradecanoylglycerol  (cytosol)
   Genes: 29397_._11_._peg_._1112

174. lactate oxidation, EC 1.1.2.3
   L-Lactate + Ubiquinone-8 → Pyruvate + Ubiquinol-8  (cytosol)
   Genes: 29397_._11_._peg_._657 or 29397_._11_._peg_._679

175. Biuret amidohydrolase, EC 3.5.1.84
   H2O + H+ + Biuret ⇌ CO2 + NH3 + Urea  (cytosol)
   Genes: 29397_._11_._peg_._36 or 29397_._11_._peg_._671

176. 14-methyl-trans-pentadec-2-enoyl-ACP:NAD+ oxidoreductase (A-specific), EC 1.3.1.0
   NADH + H+ + 14-methyl-trans-pentadec-2-enoyl-ACP → NAD + 14-methyl-pentadecanoyl-ACP  (cytosol)
   Genes: 29397_._11_._peg_._1743

177. Undecaprenyl-diphospho-N-acetylmuramoyl-(N-acetylglucosamine)-, EC 6.3.1.2
   ATP + NH3 + Undecaprenyl-diphospho-N-acetylmuramoyl-(N-acetylglucosamine)-L-alanyl-D-glutamyl-L-lysyl-D-alanyl-D-alanine → ADP + Phosphate + H+ + Undecaprenyl-diphospho-N-acetylmuramoyl-(N-acetylglucosamine)-L-alanyl-D-glutaminyl-L-lysyl-D-alanyl-D-alanine  (cytosol)
   Genes: 29397_._11_._peg_._1240

178. 10-methyl-trans-undec-2-enoyl-ACP:NAD+ oxidoreductase (A-specific), EC 1.3.1.0
   NADH + H+ + 10-methyl-trans-undec-2-enoyl-ACP → NAD + 10-methyl-undecanoyl-ACP  (cytosol)
   Genes: 29397_._11_._peg_._1743

179. 10-methyl-undecanoyl-ACP:malonyl-[acyl-carrier-protein] C-acyltransferase (decarboxylating), EC 2.3.1.0
   Malonyl-acyl-carrierprotein- + 10-methyl-undecanoyl-ACP → CO2 + ACP + 12-methyl-3-oxo-tridecanoyl-ACP  (cytosol)
   Genes: 29397_._11_._peg_._1749 and 29397_._11_._peg_._1753

180. 6-methyl-trans-hept-2-enoyl-ACP:NAD+ oxidoreductase (A-specific), EC 1.3.1.0
   NADH + H+ + 6-methyl-trans-hept-2-enoyl-ACP → NAD + 6-methyl-heptanoyl-ACP  (cytosol)
   Genes: 29397_._11_._peg_._1743

181. 6-methyl-heptanoyl-ACP:malonyl-[acyl-carrier-protein] C-acyltransferase (decarboxylating), EC 2.3.1.0
   Malonyl-acyl-carrierprotein- + 6-methyl-heptanoyl-ACP → CO2 + ACP + 8-methyl-3-oxo-nonanoyl-ACP  (cytosol)
   Genes: 29397_._11_._peg_._1749 and 29397_._11_._peg_._1753

182. guanylate kinase (GMP:dATP)
   H+ + dATP + GMP ⇌ GDP + dADP  (cytosol)
   Genes: 29397_._11_._peg_._1173

183. rxn03282, EC 1.1.1.1
   NAD + 5beta-Cholestane-3alpha,7alpha,26-triol ⇌ NADH + H+ + 3alpha,7alpha-Dihydroxy-5beta-cholestan-26-al  (cytosol)
   Genes: 29397_._11_._peg_._1618 or 29397_._11_._peg_._1737 or 29397_._11_._peg_._826

184. Isomaltose 6-alpha-D-glucanohydrolase, EC 3.2.1.10
   H2O + Brachiose → 2 D-Glucose  (cytosol)
   Genes: 29397_._11_._peg_._573

185. RNA transcription
   → RNA transcription  (cytosol)
   Genes: (29397_._11_._peg_._1025 or 29397_._11_._peg_._1026 or 29397_._11_._peg_._1027) and 29397_._11_._peg_._1107 and 29397_._11_._peg_._1148 and 29397_._11_._peg_._1883 and 29397_._11_._peg_._352 and 29397_._11_._peg_._386 and 29397_._11_._peg_._387 and 29397_._11_._peg_._631 and 29397_._11_._peg_._632

186. CDP-diacylglycerol synthetase (n-C12:0), EC 2.7.7.41
   CTP + 1,2-didodecanoyl-sn-glycerol 3-phosphate ⇌ PPi + H+ + CDP-1,2-didodecanoylglycerol  (cytosol)
   Genes: 29397_._11_._peg_._1112

187. alpha-D-Hexose 1-phosphate 1,6-phosphomutase, EC 5.4.2.2
   alpha-D-Hexose 1-phosphate ⇌ alpha-D-Hexose 6-phosphate  (cytosol)
   Genes: 29397_._11_._peg_._570

188. aminopeptidase, EC 3.4.13.18
   H2O + Ala-Leu → L-Alanine + L-Leucine  (cytosol)
   Genes: 29397_._11_._peg_._231 or 29397_._11_._peg_._1186

189. isotetradecanoyl-lipoteichoic acid synthesis (n=24), linked, unsubstituted, EC 2.7.8.12
   24 CDPglycerol + Diglucosyl-1,2 diisotetradecanoylglycerol ⇌ 24 CMP + 24 H+ + Isotetradecanoyllipoteichoic acid (n=24), linked, unsubstituted  (cytosol)
   Genes: 29397_._11_._peg_._327

190. isotetradecanoyl-lipoteichoic acid synthesis (n=24), unlinked, D-alanine substituted
   24 ATP + 24 D-Alanine + Isotetradecanoyllipoteichoic acid (n=24), linked, unsubstituted → 24 PPi + 24 AMP + 48 H+ + Isotetradecanoyllipoteichoic acid (n=24), linked, D-alanine substituted  (cytosol)
   Genes: 29397_._11_._peg_._1940

191. isotetradecanoyl-lipoteichoic acid synthesis (n=24), linked, glucose substituted, EC 2.4.1.52
   24 UDP-glucose + Isotetradecanoyllipoteichoic acid (n=24), linked, unsubstituted ⇌ 24 UDP + Isotetradecanoyllipoteichoic acid (n=24), linked, glucose substituted  (cytosol)
   Genes: 29397_._11_._peg_._324

192. Secondary_alcohol:NAD+ oxidoreductase, EC 1.1.1.1
   NAD + Secondary alcohol ⇌ NADH + H+ + Ketone  (cytosol)
   Genes: 29397_._11_._peg_._1618 or 29397_._11_._peg_._1737 or 29397_._11_._peg_._826

193. Protein biosynthesis
   → Protein biosynthesis  (cytosol)
   Genes: (29397_._11_._peg_._1247 or 29397_._11_._peg_._1651) and (29397_._11_._peg_._780 or 29397_._11_._peg_._977) and 29397_._11_._peg_._1029 and 29397_._11_._peg_._1030 and 29397_._11_._peg_._1036 and 29397_._11_._peg_._1117 and 29397_._11_._peg_._1136 and 29397_._11_._peg_._1142 and 29397_._11_._peg_._1160 and 29397_._11_._peg_._1170 and 29397_._11_._peg_._1187 and 29397_._11_._peg_._1188 and 29397_._11_._peg_._1253 and 29397_._11_._peg_._1254 and 29397_._11_._peg_._1267 and 29397_._11_._peg_._1268 and 29397_._11_._peg_._1275 and 29397_._11_._peg_._1336 and 29397_._11_._peg_._1609 and 29397_._11_._peg_._1637 and 29397_._11_._peg_._1644 and 29397_._11_._peg_._1655 and 29397_._11_._peg_._1659 and 29397_._11_._peg_._1715 and 29397_._11_._peg_._1759 and 29397_._11_._peg_._1760 and 29397_._11_._peg_._1829 and 29397_._11_._peg_._1841 and 29397_._11_._peg_._1871 and 29397_._11_._peg_._1873 and 29397_._11_._peg_._1875 and 29397_._11_._peg_._25 and 29397_._11_._peg_._26 and 29397_._11_._peg_._309 and 29397_._11_._peg_._310 and 29397_._11_._peg_._311 and 29397_._11_._peg_._345 and 29397_._11_._peg_._346 and 29397_._11_._peg_._351 and 29397_._11_._peg_._353 and 29397_._11_._peg_._354 and 29397_._11_._peg_._355 and 29397_._11_._peg_._359 and 29397_._11_._peg_._360 and 29397_._11_._peg_._361 and 29397_._11_._peg_._362 and 29397_._11_._peg_._363 and 29397_._11_._peg_._364 and 29397_._11_._peg_._365 and 29397_._11_._peg_._366 and 29397_._11_._peg_._367 and 29397_._11_._peg_._368 and 29397_._11_._peg_._369 and 29397_._11_._peg_._370 and 29397_._11_._peg_._371 and 29397_._11_._peg_._372 and 29397_._11_._peg_._373 and 29397_._11_._peg_._374 and 29397_._11_._peg_._375 and 29397_._11_._peg_._376 and 29397_._11_._peg_._377 and 29397_._11_._peg_._378 and 29397_._11_._peg_._379 and 29397_._11_._peg_._381 and 29397_._11_._peg_._382 and 29397_._11_._peg_._399 and 29397_._11_._peg_._405 and 29397_._11_._peg_._416 and 29397_._11_._peg_._430 and 29397_._11_._peg_._434 and 29397_._11_._peg_._50 and 29397_._11_._peg_._514 and 29397_._11_._peg_._72 and 29397_._11_._peg_._78

194. CDP-diacylglycerol synthetase (n-C16:1), EC 2.7.7.41
   CTP + 1,2-dihexadec-9-enoyl-sn-glycerol 3-phosphate ⇌ PPi + H+ + CDP-1,2-dihexadec-9-enoylglycerol  (cytosol)
   Genes: 29397_._11_._peg_._1112

195. anteisopentadecanoyl-phosphatidate cytidylyltransferase, EC 2.7.7.41
   CTP + 1,2-dianteisopentadecanoyl-sn-glycerol 3-phosphate ⇌ PPi + H+ + CDP-1,2-dianteisopentadecanoylglycerol  (cytosol)
   Genes: 29397_._11_._peg_._1112

196. Maltodextrin glucosidase (dextrin)
   5 H2O + Dextrin → 6 D-Glucose  (cytosol)
   Genes: 29397_._11_._peg_._573

197. UDPglucosamine 4-epimerase, EC 5.1.3.16
   UDP-glucosamine ⇌ UDP-galactosamine  (cytosol)
   Genes: 29397_._11_._peg_._2010

198. Arbutin 6-phosphate glucohydrolase, EC 3.2.1.86
   H2O + Arbutin-6P ⇌ D-glucose-6-phosphate + Quinol  (cytosol)
   Genes: 29397_._11_._peg_._1021 or 29397_._11_._peg_._1580 or 29397_._11_._peg_._470

199. 6-phospho-beta-glucosidase
   H2O + Salicin-6P → D-glucose-6-phosphate + Saligenin  (cytosol)
   Genes: 29397_._11_._peg_._1021 or 29397_._11_._peg_._1580 or 29397_._11_._peg_._470

200. ATP:erythritol 4-phosphotransferase, EC 2.7.1.27
   ATP + Phycite ⇌ ADP + D-Erythritol 4-phosphate  (cytosol)
   Genes: 29397_._11_._peg_._1354

201. 3-Oxooctodecanoyl-ACP:malonyl-[acyl-carrier-protein] C-acyltransferase (decarboxylating), EC 2.3.1.0
   hexadecanoyl-acp + Malonyl-acyl-carrierprotein- → CO2 + ACP + 3-Oxooctodecanoyl-ACP  (cytosol)
   Genes: 29397_._11_._peg_._1749 and 29397_._11_._peg_._1753

202. rxn04132
   H2O + 5-Hydroxyisourate → CO2 + H+ + (R)-Allantoin  (cytosol)

203. anteisopentadecanoyl-lipoteichoic acid synthesis (n=24), linked, unsubstituted, EC 2.7.8.12
   24 CDPglycerol + Diglucosyl-1,2 dianteisopentadecanoylglycerol ⇌ 24 CMP + 24 H+ + Anteisopentadecanoyllipoteichoic acid (n=24), linked, unsubstituted  (cytosol)
   Genes: 29397_._11_._peg_._327

204. anteisopentadecanoyl-lipoteichoic acid synthesis (n=24), linked, glucose substituted, EC 2.4.1.52
   24 UDP-glucose + Anteisopentadecanoyllipoteichoic acid (n=24), linked, unsubstituted ⇌ 24 UDP + Anteisopentadecanoyllipoteichoic acid (n=24), linked, glucose substituted  (cytosol)
   Genes: 29397_._11_._peg_._324

205. anteisopentadecanoyl-lipoteichoic acid synthesis (n=24), unlinked, D-alanine substituted
   24 ATP + 24 D-Alanine + Anteisopentadecanoyllipoteichoic acid (n=24), linked, unsubstituted → 24 PPi + 24 AMP + 47 H+ + Anteisopentadecanoyllipoteichoic acid (n=24), linked, D-alanine substituted  (cytosol)
   Genes: 29397_._11_._peg_._1940

206. ATP:protein-L-histidine N(pi)-phosphotransferase, EC 2.7.13.1
   ATP + Protein histidine ⇌ ADP + H+ + Protein N-pros-phosphohistidine  (cytosol)
   Genes: 29397_._11_._peg_._115

207. CDP-diacylglycerol synthetase (n-C18:1), EC 2.7.7.41
   CTP + 1,2-dioctadec-11-enoyl-sn-glycerol 3-phosphate ⇌ PPi + H+ + CDP-1,2-dioctadec-11-enoylglycerol  (cytosol)
   Genes: 29397_._11_._peg_._1112

208. rxn06750, EC 2.4.99.8
   CMP-N-acetylneuraminate + GM2 ⇌ CMP + H+ + GD2  (cytosol)
   Genes: 29397_._11_._peg_._1179

209. CDP-diacylglycerol synthetase (n-C16:0), EC 2.7.7.41
   CTP + 1,2-dihexadecanoyl-sn-glycerol 3-phosphate ⇌ PPi + H+ + CDP-1,2-dihexadecanoylglycerol  (cytosol)
   Genes: 29397_._11_._peg_._1112

210. 4-methyl-trans-pent-2-enoyl-ACP:NAD+ oxidoreductase (A-specific), EC 1.3.1.0
   NADH + H+ + 4-methyl-trans-pent-2-enoyl-ACP → NAD + 4-methyl-pentanoyl-ACP  (cytosol)
   Genes: 29397_._11_._peg_._1743

211. 4-methyl-pentanoyl-ACP:malonyl-[acyl-carrier-protein] C-acyltransferase (decarboxylating), EC 2.3.1.0
   Malonyl-acyl-carrierprotein- + 4-methyl-pentanoyl-ACP → CO2 + ACP + 6-methyl-3-oxo-heptanoyl-ACP  (cytosol)
   Genes: 29397_._11_._peg_._1749 and 29397_._11_._peg_._1753

212. 12-methyl-trans-tridec-2-enoyl-ACP:NAD+ oxidoreductase (A-specific), EC 1.3.1.0
   NADH + H+ + 12-methyl-trans-tridec-2-enoyl-ACP → NAD + 12-methyl-tridecanoyl-ACP  (cytosol)
   Genes: 29397_._11_._peg_._1743

213. 12-methyl-tridecanoyl-ACP:malonyl-[acyl-carrier-protein] C-acyltransferase (decarboxylating), EC 2.3.1.0
   Malonyl-acyl-carrierprotein- + 12-methyl-tridecanoyl-ACP → CO2 + ACP + 14-methyl-3-oxo-pentadecanoyl-ACP  (cytosol)
   Genes: 29397_._11_._peg_._1749 and 29397_._11_._peg_._1753

214. [Protein]-L-serine epimerase, EC 5.1.1.16
   Protein serine ⇌ [Protein]-D-serine  (cytosol)
   Genes: 29397_._11_._peg_._273

215. ADP:D-ribose-5-phosphate adenylyltransferase, EC 2.7.7.35
   ADP + ribose-5-phosphate ⇌ Phosphate + ADPribose  (cytosol)
   Genes: 29397_._11_._peg_._1547

216. isopentadecanoyl-lipoteichoic acid synthesis (n=24), linked, unsubstituted, EC 2.7.8.12
   24 CDPglycerol + Diglucosyl-1,2 diisopentadecanoylglycerol ⇌ 24 CMP + 24 H+ + Isopentadecanoyllipoteichoic acid (n=24), linked, unsubstituted  (cytosol)
   Genes: 29397_._11_._peg_._327

217. isopentadecanoyl-lipoteichoic acid synthesis (n=24), linked, glucose substituted, EC 2.4.1.52
   24 UDP-glucose + Isopentadecanoyllipoteichoic acid (n=24), linked, unsubstituted ⇌ 24 UDP + Isopentadecanoyllipoteichoic acid (n=24), linked, glucose substituted  (cytosol)
   Genes: 29397_._11_._peg_._324

218. isopentadecanoyl-lipoteichoic acid synthesis (n=24), unlinked, D-alanine substituted
   24 ATP + 24 D-Alanine + Isopentadecanoyllipoteichoic acid (n=24), linked, unsubstituted → 24 PPi + 24 AMP + 48 H+ + Isopentadecanoyllipoteichoic acid (n=24), linked, D-alanine substituted  (cytosol)
   Genes: 29397_._11_._peg_._1940

219. CMP-N-acetylneuraminate:alpha-N-acetylneuraminyl-2,3-beta-D-galactoside alpha-2,8-N-acetylneuraminyltransferase, EC 2.4.99.8
   CMP-N-acetylneuraminate + alpha-N-Acetylneuraminyl-2,3-beta-D-galactosyl-R ⇌ CMP + H+ + alpha-N-Acetylneuraminyl-2,8-alpha-N-acetylneuraminyl-2,3-beta-D- galactosyl-R  (cytosol)
   Genes: 29397_._11_._peg_._1179

220. S-Methyl-3-phospho-1-thio-D-glycerate phosphohydrolase, EC 3.1.3.14
   H2O + S-Methyl-3-phospho-1-thio-D-glycerate ⇌ Phosphate + H+ + S-Methyl-1-thio-D-glycerate  (cytosol)
   Genes: 29397_._11_._peg_._846

221. Lysolecithin 2,3-acylmutase, EC 5.4.1.1
   3-Lysolecithin ⇌ 2-Lysolecithin  (cytosol)
   Genes: 29397_._11_._peg_._143

222. isopentadecanoyl-phosphatidate cytidylyltransferase, EC 2.7.7.41
   CTP + 1,2-diisopentadecanoyl-sn-glycerol 3-phosphate ⇌ PPi + H+ + CDP-1,2-diisopentadecanoylglycerol  (cytosol)
   Genes: 29397_._11_._peg_._1112

223. Dihydrolipoamide:NAD+ oxidoreductase, EC 1.8.1.4
   NAD + Dihydrolipoamide ⇌ NADH + H+ + Lipoamide  (cytosol)
   Genes: 29397_._11_._peg_._39

224. 6-phospho-beta-D-glucosyl-(1->4)-D-glucose 6-phosphoglucohydrolase, EC 3.2.1.86
   H2O + cellobiose 6-phoshate → D-Glucose + D-glucose-6-phosphate  (cytosol)
   Genes: (29397_._11_._peg_._1021 or 29397_._11_._peg_._1580 or 29397_._11_._peg_._470) or (29397_._11_._peg_._1021 or 29397_._11_._peg_._1580 or 29397_._11_._peg_._470)

225. 8-methyl-trans-non-2-enoyl-ACP:NAD+ oxidoreductase (A-specific), EC 1.3.1.0
   NADH + H+ + 8-methyl-trans-non-2-enoyl-ACP → NAD + 8-methyl-nonanoyl-ACP  (cytosol)
   Genes: 29397_._11_._peg_._1743

226. 8-methyl-nonanoyl-ACP:malonyl-[acyl-carrier-protein] C-acyltransferase (decarboxylating), EC 2.3.1.0
   Malonyl-acyl-carrierprotein- + 8-methyl-nonanoyl-ACP → CO2 + ACP + 10-methyl-3-oxo-undecanoyl-ACP  (cytosol)
   Genes: 29397_._11_._peg_._1749 and 29397_._11_._peg_._1753

227. myristoyl-lipoteichoic acid synthesis (n=24), linked, unsubstituted, EC 2.7.8.12
   24 CDPglycerol + Diglucosyl-1,2 dimyristoylglycerol ⇌ 24 CMP + 24 H+ + Myristoyllipoteichoic acid (n=24), linked, unsubstituted  (cytosol)
   Genes: 29397_._11_._peg_._327

228. myristoyl-lipoteichoic acid synthesis (n=24), unlinked, D-alanine substituted
   24 ATP + 24 D-Alanine + Myristoyllipoteichoic acid (n=24), linked, unsubstituted → 24 PPi + 24 AMP + 50 H+ + Myristoyllipoteichoic acid (n=24), linked, D-alanine substituted  (cytosol)
   Genes: 29397_._11_._peg_._1940

229. myristoyl-lipoteichoic acid synthesis (n=24), linked, glucose substituted, EC 2.4.1.52
   24 UDP-glucose + Myristoyllipoteichoic acid (n=24), linked, unsubstituted ⇌ 24 UDP + Myristoyllipoteichoic acid (n=24), linked, glucose substituted  (cytosol)
   Genes: 29397_._11_._peg_._324

230. Undecaprenyl-diphospho-N-acetylmuramoyl-(N-acetylglucosamine)-, EC 6.3.1.2
   ATP + NH3 + Undecaprenyl-diphospho-N-acetylmuramoyl--N-acetylglucosamine-L-ala-D-glu-meso-2-6-diaminopimeloyl-D-ala-D-ala → ADP + Phosphate + H+ + Undecaprenyl-diphospho-N-acetylmuramoyl-(N-acetylglucosamine)-L-alanyl-D-glutaminyl-meso-2,6-diaminopimeloyl-D-alanyl-D-alanine  (cytosol)
   Genes: 29397_._11_._peg_._1240

231. 1,4-alpha-glucan-branching enzyme
   Phosphate + Glycogen ⇌ Glucose-1-phosphate + glycogen(n-1)  (cytosol)
   Genes: 29397_._11_._peg_._1999

232. CDP-glycerol:poly(glycerophosphate) glycerophosphotransferase, EC 2.7.8.12
   45 CDPglycerol + N-Acetyl-beta-D-mannosaminyl-1,4-N-acetyl-D- glucosaminyldiphosphoundecaprenol ⇌ 45 CMP + 45 H+ + Prenol-45n teichoic acid  (cytosol)
   Genes: 29397_._11_._peg_._327 and 29397_._11_._peg_._327

233. Poly(glycerol-phosphate) alpha-glucosyltransferase, EC 2.4.1.52
   45 UDP-glucose + Prenol-45n teichoic acid ⇌ 45 UDP + Prenol-45n teichoic acid-glucose substituted  (cytosol)
   Genes: 29397_._11_._peg_._324

234. D-alanine-poly(phosphoribitol) ligase, EC 6.1.1.13
   45 ATP + 45 D-Alanine + Prenol-45n teichoic acid → 45 PPi + 45 AMP + 90 H+ + Prenol-45n teichoic acid-alanine substituted  (cytosol)
   Genes: 29397_._11_._peg_._1937 and 29397_._11_._peg_._1938 and 29397_._11_._peg_._1940

235. adenylate kinase (Inorganic triphosphate)
   AMP + Triphosphate ⇌ ADP + PPi  (cytosol)
   Genes: 29397_._11_._peg_._357

236. rxn04133
   H2O + 5-Hydroxyisourate → CO2 + H+ + Allantoin  (cytosol)

237. palmitoyl-lipoteichoic acid synthesis (n=24), linked, unsubstituted, EC 2.7.8.12
   24 CDPglycerol + Diglucosyl-1,2 dipalmitoylglycerol ⇌ 24 CMP + 24 H+ + Palmitoyllipoteichoic acid (n=24), linked, unsubstituted  (cytosol)
   Genes: 29397_._11_._peg_._327

238. palmitoyl-lipoteichoic acid synthesis (n=24), linked, glucose substituted, EC 2.4.1.52
   24 UDP-glucose + Palmitoyllipoteichoic acid (n=24), linked, unsubstituted ⇌ 24 UDP + Palmitoyllipoteichoic acid (n=24), linked, glucose substituted  (cytosol)
   Genes: 29397_._11_._peg_._324

239. palmitoyl-lipoteichoic acid synthesis (n=24), unlinked, D-alanine substituted
   24 ATP + 24 D-Alanine + Palmitoyllipoteichoic acid (n=24), linked, unsubstituted → 24 PPi + 24 AMP + 48 H+ + Palmitoyllipoteichoic acid (n=24), linked, D-alanine substituted  (cytosol)
   Genes: 29397_._11_._peg_._1940

240. hydrogen peroxide reductase (thioredoxin), EC 1.11.1.-
   H2O2 + trdrd → 2 H2O + trdox  (cytosol)
   Genes: Thioredoxin

241. Cystathionine L-homocysteine-lyase (deaminating), EC 4.4.1.8
   H2O + Cystathionine → NH3 + Pyruvate + Homocysteine  (cytosol)
   Genes: 29397_._11_._peg_._1191

242. trans-Octodec-2-enoyl-ACP:NAD+ oxidoreductase (A-specific), EC 1.3.1.0
   NADH + H+ + trans-Octodec-2-enoyl-ACP → NAD + Octodecanoyl-ACP  (cytosol)
   Genes: 29397_._11_._peg_._1743

243. rxn06759, EC 2.4.99.8
   CMP-N-acetylneuraminate + GM1 ⇌ CMP + H+ + GD1b  (cytosol)
   Genes: 29397_._11_._peg_._1179

244. CDP-diacylglycerol synthetase (n-C14:0), EC 2.7.7.41
   CTP + 1,2-ditetradecanoyl-sn-glycerol 3-phosphate ⇌ PPi + H+ + CDP-1,2-ditetradecanoylglycerol  (cytosol)
   Genes: 29397_._11_._peg_._1112

245. S-Alkyl-L-cysteine S-oxide alkyl-sulfenate-lyase, EC 4.4.1.4
   S-Alkyl-L-cysteine S-oxide ⇌ Dehydroalanine + Alkyl sulfenate  (cytosol)
   Genes: 29397_._11_._peg_._1191

246. 2-dehydropantoate formaldehyde-lyase (3-methyl-2-oxobutanoate-forming), EC 2.1.2.11, 4.1.2.12
   2-Dehydropantoate ⇌ Formaldehyde + 3-Methyl-2-oxobutanoate  (cytosol)
   Genes: 29397_._11_._peg_._1199

247. formaldehyde:NAD+ oxidoreductase (mycothiol-formylating), EC 1.2.1.-, 1.2.1.66
   NAD + Formaldehyde + Mycothiol ⇌ NADH + H+ + S-Formylmycothiol  (cytosol)
   Genes: 29397_._11_._peg_._1120

248. Adenosine 3',5'-bisphosphate 3'-phosphohydrolase, EC 3.1.3.7
   H2O + Adenosine 3-5-bisphosphate → Phosphate + AMP  (cytosol)

249. Lysophospholipase L2 (2-acylglycerophosphoglycerol, n-C18:0), EC 3.1.1.5
   H+ + ocdca + Glycerophosphoglycerol → H2O + 2-Acyl-sn-glycero-3-phosphoglycerol octadecanoyl  (cytosol)

250. Phospholipase A1 (phosphatidylglycerol, n-C18:0) (periplasm), EC 3.1.1.32
   H+ + ocdca + 2-Acyl-sn-glycero-3-phosphoglycerol octadecanoyl → H2O + Phosphatidylglycerol dioctadecanoyl  (cytosol)

251. stearoyl-cardiolipin synthase
   2 Phosphatidylglycerol dioctadecanoyl → Glycerol + Stearoylcardiolipin (B. subtilis)  (cytosol)

252. Lysophospholipase L2 (2-acylglycerophosphoethanolamine, n-C18:0), EC 3.1.1.5
   H+ + Glycerophosphoethanolamine + ocdca → H2O + 2-Acyl-sn-glycero-3-phosphoethanolamine (n-C18:0)  (cytosol)

253. Phospholipase A1 (phosphatidylethanolamine, n-C18:0) (periplasm), EC 3.1.1.32
   H+ + ocdca + 2-Acyl-sn-glycero-3-phosphoethanolamine (n-C18:0) → H2O + phosphatidylethanolamine dioctadecanoyl  (cytosol)

254. 2-octaprenyl-6-methoxyphenol hydroxylase
   O2 + 2-Octaprenyl-6-methoxyphenol → H2O + 2-Octaprenyl-6-methoxy-1,4-benzoquinone  (cytosol)

255. TECA4S
   H2O + 30 UDP-glucose + 30 UDP-N-acetyl-D-galactosamine → 30 UDP + 30 H+ + 30 UMP + tcam  (cytosol)

256. 2-octaprenylphenol hydroxylase
   O2 + 2 2-Octaprenylphenol → 2 2-Octaprenyl-6-hydroxyphenol  (cytosol)

257. trans-hexaprenyltranstransferase, EC 2.5.1.-, 2.5.1.30
   Isopentenyldiphosphate + all-trans-Hexaprenyl diphosphate → PPi + H+ + all-trans-Heptaprenyl diphosphate  (cytosol)

258. rxn12008, EC 2.5.1.-
   Isopentenyldiphosphate + all-trans-Heptaprenyl diphosphate → PPi + H+ + Farnesylfarnesylgeraniol  (cytosol)

259. biotin-carboxyl-carrier-protein:carbon-dioxide ligase (ADP-forming), EC 6.3.4.14
   ATP + H2CO3 + Holo-[carboxylase] ⇌ ADP + Phosphate + H+ + Carboxybiotin-carboxyl-carrier protein  (cytosol)
   Genes: 29397_._11_._peg_._1746 and 29397_._11_._peg_._1748

260. Acetyl-CoA:carbon-dioxide ligase (ADP-forming), EC 6.4.1.2
   Acetyl-CoA + Carboxybiotin-carboxyl-carrier protein → Malonyl-CoA + Holo-[carboxylase]  (cytosol)
   Genes: 29397_._11_._peg_._1744 and 29397_._11_._peg_._1745

261. S-Adenosyl-L-methionine:[myelin-basic-protein]-arginine Nw-methyltransferase, EC 2.1.1.126
   S-Adenosyl-L-methionine + [Myelin basic protein]-arginine ⇌ S-Adenosyl-homocysteine + H+ + [Myelin basic protein]-N(omega)-methylarginine  (cytosol)
   Genes: 29397_._11_._peg_._1844

262. S-adenosylmethione:2-demthylmenaquinone methyltransferase (menaquinone 7)
   S-Adenosyl-homocysteine + H+ + Menaquinone 7 → S-Adenosyl-L-methionine + 2dmmq7  (cytosol)

263. S-adenosylmethione:2-demethylmenaquinone methyltransferase
   S-Adenosyl-L-methionine + 2-Demethylmenaquinone 8 → S-Adenosyl-homocysteine + H+ + Menaquinone 8  (cytosol)

264. L-Lactate dehydrogenase (menaquinone), EC 1.1.2.3
   L-Lactate + Menaquinone 8 → Pyruvate + Menaquinol 8  (cytosol)
   Genes: 29397_._11_._peg_._657 or 29397_._11_._peg_._679

265. 1,4-dihydroxy-2-naphthoate octaprenyltransferase
   NADH + CO2 + PPi + H+ + 2dmmq7 → NAD + 1-4-Dihydroxy-2-naphthoate + all-trans-Heptaprenyl diphosphate  (cytosol)